Biosynthesis of secondary metabolites - Mesorhizobium sp. AaZ16 (part 2 of 3)
KEGG pathway meaa01110
Organism: Mesorhizobium sp. AaZ16 (Prokaryotes > Bacteria > Alphaproteobacteria > Mesorhizobium)
Genes are placed on KEGG's reference pathway by orthology. The organism may not use every step.

Ubiquinone biosynthesis, prokaryotes, chorismate (+ polyprenyl-PP) => ubiquinol (module M00117, partly present)
(4) 2-Polyprenylphenol <=> 2-Polyprenyl-6-hydroxyphenol. Reaction R08768. No gene is listed for this step.
(5) 2-Polyprenyl-6-hydroxyphenol <=> 2-Polyprenyl-6-methoxyphenol. 2-Polyprenyl-6-hydroxyphenol + S-Adenosyl-L-methionine <=> 2-Polyprenyl-6-methoxyphenol + S-Adenosyl-L-homocysteine (R08769, EC 2.1.1.222). Catalysed by 2-polyprenyl-6-hydroxyphenyl methylase / 3-demethylubiquinone-9 3-methyltransferase: ubiG (ACG873_20335).
(6) 2-Polyprenyl-6-methoxyphenol <=> 2-Methoxy-6-all-trans-polyprenyl-1,4-benzoquinol. 2-Polyprenyl-6-methoxyphenol + Oxygen <=> 2-Methoxy-6-all-trans-polyprenyl-1,4-benzoquinol + H2O (R12658, EC 1.14.13.-). Catalysed by 2-octaprenyl-6-methoxyphenol hydroxylase: ACG873_10050, ACG873_23470.
(7) 2-Methoxy-6-all-trans-polyprenyl-1,4-benzoquinol <=> 5-Methoxy-2-methyl-3-(all-trans-polyprenyl)benzene-1,4-diol. S-Adenosyl-L-methionine + 2-Methoxy-6-all-trans-polyprenyl-1,4-benzoquinol <=> S-Adenosyl-L-homocysteine + 5-Methoxy-2-methyl-3-(all-trans-polyprenyl)benzene-1,4-diol (R09737, EC 2.1.1.201). Catalysed by demethylmenaquinone methyltransferase / 2-methoxy-6-polyprenyl-1,4-benzoquinol methylase: ubiE (ACG873_27510).
(8) 5-Methoxy-2-methyl-3-(all-trans-polyprenyl)benzene-1,4-diol <=> 3-Demethylubiquinol. Reaction R12067. No gene is listed for this step.
(9) 3-Demethylubiquinol <=> Ubiquinol. S-Adenosyl-L-methionine + 3-Demethylubiquinol <=> S-Adenosyl-L-homocysteine + Ubiquinol (R12657, EC 2.1.1.64). Catalysed by 2-polyprenyl-6-hydroxyphenyl methylase / 3-demethylubiquinone-9 3-methyltransferase: ubiG.

Ornithine-ammonia cycle (module M00978, partly present)
(1) Ammonia <=> L-Glutamine. ATP + L-Glutamate + Ammonia <=> ADP + Orthophosphate + L-Glutamine (R00253, EC 6.3.1.2). Catalysed by glutamine synthetase: ACG873_09725, glnA (ACG873_09730), ACG873_10265, ACG873_19460, ACG873_19795, ACG873_30595.
(2) L-Glutamine <=> Carbamoyl phosphate. 2 ATP + L-Glutamine + HCO3- + H2O <=> 2 ADP + Orthophosphate + L-Glutamate + Carbamoyl phosphate (R00575, EC 6.3.5.5). Catalysed by carbamoyl-phosphate synthase large subunit: carB (ACG873_17845).
(3) Carbamoyl phosphate <=> L-Citrulline. Carbamoyl phosphate + L-Ornithine <=> Orthophosphate + L-Citrulline (R01398, EC 2.1.3.3). Catalysed by ornithine carbamoyltransferase: argF (ACG873_29635).
(4) L-Citrulline <=> N-(L-Arginino)succinate. ATP + L-Citrulline + L-Aspartate <=> AMP + Diphosphate + N-(L-Arginino)succinate (R01954, EC 6.3.4.5). Catalysed by argininosuccinate synthase: ACG873_23860.
(5) N-(L-Arginino)succinate <=> L-Arginine. N-(L-Arginino)succinate <=> Fumarate + L-Arginine (R01086, EC 4.3.2.1). Catalysed by argininosuccinate lyase: ACG873_31805.
(6) L-Arginine <=> CO2 + Ammonia. Reaction R13308. No gene is listed for this step.

Phenylalanine biosynthesis, chorismate => phenylpyruvate => phenylalanine (module M00024, partly present)
(1) Chorismate <=> Prephenate (R01715, EC 5.4.99.5). Catalysed by chorismate mutase: ACG873_23820.
(2) Prephenate <=> Phenylpyruvate. Prephenate <=> Phenylpyruvate + H2O + CO2 (R01373, EC 4.2.1.51, 4.2.1.91). Catalysed by cyclohexadienyl dehydratase: ACG873_00115; prephenate dehydratase: ACG873_28545.
(3) Phenylpyruvate <=> L-Phenylalanine. L-Phenylalanine + 2-Oxoglutarate <=> Phenylpyruvate + L-Glutamate (R00694, EC 2.6.1.1, 2.6.1.9). Catalysed by aspartate aminotransferase: ACG873_17950; histidinol-phosphate aminotransferase: ACG873_06365, hisC.

Glyoxylate cycle (module M00012, partly present)
(1) Acetyl-CoA + Oxaloacetate <=> Citrate. Citrate + CoA <=> Acetyl-CoA + H2O + Oxaloacetate (R00351, EC 2.3.3.1). Catalysed by citrate synthase: gltA (ACG873_11195), ACG873_27080.
(2) Citrate <=> cis-Aconitate. Reaction R01325. No gene is listed for this step.
(3) cis-Aconitate <=> Isocitrate. Reaction R01900. No gene is listed for this step.
(4) Isocitrate <=> Glyoxylate. Isocitrate <=> Succinate + Glyoxylate (R00479, EC 4.1.3.1). Catalysed by isocitrate/methylisocitrate lyase: aceA (ACG873_30610).
(5) Acetyl-CoA + Glyoxylate => (S)-Malate. Reaction R00472 or R00473 then R10612. No gene is listed for this step.
(6) (S)-Malate <=> Oxaloacetate. (S)-Malate + NAD+ <=> Oxaloacetate + NADH + H+ (R00342, EC 1.1.1.37). Catalysed by malate dehydrogenase: mdh (ACG873_23705).

Trehalose biosynthesis, D-glucose-1P => trehalose (module M00565, partly present)
(1) D-Glucose 1-phosphate <=> ADP-glucose. ATP + D-Glucose 1-phosphate <=> Diphosphate + ADP-glucose (R00948, EC 2.7.7.27). Catalysed by glucose-1-phosphate adenylyltransferase: glgC (ACG873_05590).
(2) ADP-glucose <=> Amylose. ADP-glucose + Amylose <=> ADP + Amylose (R02421, EC 2.4.1.21). Catalysed by starch synthase: glgA (ACG873_05595).
(3) Amylose <=> Starch (R02110, EC 2.4.1.18). Catalysed by 1,4-alpha-glucan branching enzyme: glgB (ACG873_05585).
(4) Starch <=> Maltodextrin. Reaction R11261. No gene is listed for this step.
(5) Maltodextrin <=> 1-alpha-D-[(1->4)-alpha-D-Glucosyl](n-1)-alpha-D-glucopyranoside. Reaction R01824. No gene is listed for this step.
(6) 1-alpha-D-[(1->4)-alpha-D-Glucosyl](n-1)-alpha-D-glucopyranoside <=> alpha,alpha-Trehalose. Reaction R11256. No gene is listed for this step.

C10-C20 isoprenoid biosynthesis, bacteria (module M00364, partly present)
(1) Dimethylallyl diphosphate + Isopentenyl diphosphate <=> Geranyl diphosphate. Dimethylallyl diphosphate + Isopentenyl diphosphate <=> Diphosphate + Geranyl diphosphate (R01658, EC 2.5.1.1). Catalysed by farnesyl diphosphate synthase: ACG873_22580.
(2) Geranyl diphosphate + Isopentenyl diphosphate <=> trans,trans-Farnesyl diphosphate. Geranyl diphosphate + Isopentenyl diphosphate <=> Diphosphate + trans,trans-Farnesyl diphosphate (R02003, EC 2.5.1.10). Catalysed by farnesyl diphosphate synthase: ACG873_22580.
(3) trans,trans-Farnesyl diphosphate + Isopentenyl diphosphate <=> Geranylgeranyl diphosphate. Reaction R02061. No gene is listed for this step.

Further reactions
Geranylgeranyl diphosphate <=> Prephytoene diphosphate. 2 Geranylgeranyl diphosphate <=> Diphosphate + Prephytoene diphosphate (R02065, EC 2.5.1.32). Catalysed by 15-cis-phytoene synthase: ACG873_11045.
Prephytoene diphosphate <=> 15-cis-Phytoene. Prephytoene diphosphate <=> Diphosphate + 15-cis-Phytoene (R04218, EC 2.5.1.32). Catalysed by 15-cis-phytoene synthase: ACG873_11045.
Acetyl-CoA <=> Acetoacetyl-CoA. 2 Acetyl-CoA <=> CoA + Acetoacetyl-CoA (R00238, EC 2.3.1.9). Catalysed by acetyl-CoA C-acetyltransferase: ACG873_05685, ACG873_07950, ACG873_22170, ACG873_29525.
(5S,6S)-6-Amino-5-hydroxycyclohexa-1,3-diene-1-carboxylate <=> (1R,6S)-6-Amino-5-oxocyclohex-2-ene-1-carboxylate (R09707, EC 5.3.3.17). Catalysed by trans-2,3-dihydro-3-hydroxyanthranilate isomerase: ACG873_15195.
D-Ribulose 1,5-bisphosphate <=> 2-Phosphoglycolate + 3-Phospho-D-glycerate. D-Ribulose 1,5-bisphosphate + Oxygen <=> 3-Phospho-D-glycerate + 2-Phosphoglycolate (R03140, EC 4.1.1.39). Catalysed by ribulose-bisphosphate carboxylase large chain: ACG873_04625; ribulose-bisphosphate carboxylase small chain: ACG873_04620.
2-Phosphoglycolate <=> Glycolate. 2-Phosphoglycolate + H2O <=> Glycolate + Orthophosphate (R01334, EC 3.1.3.18). Catalysed by phosphoglycolate phosphatase: gph (ACG873_04600), ACG873_11545, ACG873_12115, ACG873_29335.
Glycolate + Oxygen <=> Glyoxylate + Hydrogen peroxide (R00475, EC 1.1.3.15). Catalysed by glycolate dehydrogenase FAD-linked subunit: ACG873_30905; glycolate dehydrogenase iron-sulfur subunit: glcF (ACG873_30920).
Glyoxylate + L-Glutamate <=> 2-Oxoglutarate + Glycine. Glycine + 2-Oxoglutarate <=> Glyoxylate + L-Glutamate (R00372, EC 2.6.1.44, 2.6.1.-). Catalysed by alanine-glyoxylate transaminase / serine-glyoxylate transaminase / serine-pyruvate transaminase: ACG873_00695; 2-aminoadipate transaminase: ACG873_03410, ACG873_03485.
Glycine <=> L-Serine. 5,10-Methylenetetrahydrofolate + Glycine + H2O <=> Tetrahydrofolate + L-Serine (R00945, EC 2.1.2.1). Catalysed by glycine hydroxymethyltransferase: glyA (ACG873_08500), glyA (ACG873_32430).
L-Serine + Glyoxylate <=> Hydroxypyruvate + Glycine (R00588, EC 2.6.1.45). Catalysed by alanine-glyoxylate transaminase / serine-glyoxylate transaminase / serine-pyruvate transaminase: ACG873_00695.
Hydroxypyruvate <=> D-Glycerate. D-Glycerate + NAD+ <=> Hydroxypyruvate + NADH + H+ (R01388, EC 1.1.1.26, 1.1.1.81). Catalysed by glyoxylate reductase: ACG873_30805; glyoxylate/hydroxypyruvate reductase: ACG873_17275, ACG873_28585.
Hydroxypyruvate <=> D-Glycerate. D-Glycerate + NADP+ <=> Hydroxypyruvate + NADPH + H+ (R01392, EC 1.1.1.79, 1.1.1.81). Catalysed by glyoxylate/hydroxypyruvate reductase: ACG873_17275, ACG873_28585.
Glycine <=> Ammonia. Glycine + Tetrahydrofolate + NAD+ <=> 5,10-Methylenetetrahydrofolate + Ammonia + CO2 + NADH + H+ (R01221, EC 1.4.1.27). Catalysed by dihydrolipoyl dehydrogenase: lpdA (ACG873_10780), lpdA (ACG873_23660); glycine cleavage system T protein (aminomethyltransferase): gcvT (ACG873_09600), ACG873_21335; glycine cleavage system H protein: gcvH (ACG873_09595).
Demethylmenaquinol <=> Menaquinol. Demethylmenaquinol + S-Adenosyl-L-methionine <=> Menaquinol + S-Adenosyl-L-homocysteine (R09736, EC 2.1.1.163). Catalysed by demethylmenaquinone methyltransferase / 2-methoxy-6-polyprenyl-1,4-benzoquinol methylase: ubiE.
D-Mannose 6-phosphate <=> D-Mannose 1-phosphate (R01818, EC 5.4.2.8). Catalysed by phosphomannomutase / phosphoglucomutase: ACG873_05645.
L-Galactose <=> L-Galactono-1,4-lactone. L-Galactose + NAD+ <=> L-Galactono-1,4-lactone + NADH + H+ (R07675, EC 1.1.1.122). Catalysed by D-threo-aldose 1-dehydrogenase: ACG873_23230, ACG873_23490.
Anthranilate <=> Anthraniloyl-CoA. ATP + Anthranilate + CoA <=> AMP + Diphosphate + Anthraniloyl-CoA (R00982, EC 6.2.1.32). Catalysed by 2-aminobenzoate-CoA ligase: ACG873_07860.
Anthraniloyl-CoA <=> 2-Methylquinolin-4-ol. Anthraniloyl-CoA + 2 Malonyl-CoA <=> 2-Methylquinolin-4-ol + 3 CO2 + 3 CoA (R12049, EC 2.3.1.-). Catalysed by acyl carrier protein: ACG873_06915.
Indoleglycerol phosphate <=> Indole. Indoleglycerol phosphate <=> Indole + D-Glyceraldehyde 3-phosphate (R02340, EC 4.2.1.20). Catalysed by tryptophan synthase alpha chain: trpA; tryptophan synthase beta chain: trpB.
L-Methionine <=> S-Adenosyl-L-methionine. Orthophosphate + Diphosphate + S-Adenosyl-L-methionine <=> ATP + L-Methionine + H2O (R00177, EC 2.5.1.6). Catalysed by S-adenosylmethionine synthetase: metK (ACG873_27985), metK (ACG873_32425).
L-Tryptophan <=> Tryptamine. L-Tryptophan <=> Tryptamine + CO2 (R00685, EC 4.1.1.105, 4.1.1.28). Catalysed by aromatic-L-amino-acid/L-tryptophan decarboxylase: ACG873_02145.
dTDP-4-oxo-6-deoxy-D-glucose <=> dTDP-4-dehydro-beta-L-rhamnose (R06514, EC 5.1.3.13). Catalysed by dTDP-4-dehydrorhamnose 3,5-epimerase: rfbC (ACG873_00875).
L-Arogenate <=> L-Tyrosine. L-Arogenate + NAD+ <=> L-Tyrosine + CO2 + NADH + H+ (R00732, EC 1.3.1.43). Catalysed by cyclohexadieny/prephenate dehydrogenase: ACG873_20895.
L-Ornithine <=> D-Ornithine (R00672, EC 5.1.1.12). Catalysed by ornithine racemase: ACG873_29885.
L-Arogenate <=> L-Phenylalanine. L-Arogenate <=> L-Phenylalanine + H2O + CO2 (R00691, EC 4.2.1.51, 4.2.1.91). Catalysed by cyclohexadienyl dehydratase: ACG873_00115; prephenate dehydratase: ACG873_28545.
L-Glutamate + L-Cysteine => gamma-L-Glutamyl-L-cysteine. ATP + L-Glutamate + L-Cysteine <=> ADP + Orthophosphate + gamma-L-Glutamyl-L-cysteine (R00894, EC 6.3.2.2). Catalysed by glutamate---cysteine ligase: ACG873_30800.
trans,trans-Farnesyl diphosphate <=> di-trans,poly-cis-Undecaprenyl diphosphate. trans,trans-Farnesyl diphosphate + 8 Isopentenyl diphosphate <=> di-trans,poly-cis-Undecaprenyl diphosphate + 8 Diphosphate (R06447, EC 2.5.1.31). Catalysed by undecaprenyl diphosphate synthase: ACG873_11240.
Acyl-carrier protein + Malonyl-CoA <=> Malonyl-[acyl-carrier protein]. Malonyl-CoA + Acyl-carrier protein <=> CoA + Malonyl-[acyl-carrier protein] (R01626, EC 2.3.1.39). Catalysed by [acyl-carrier-protein] S-malonyltransferase: fabD (ACG873_06905).
Acetyl-CoA <=> Malonyl-CoA. ATP + Acetyl-CoA + HCO3- <=> ADP + Orthophosphate + Malonyl-CoA (R00742, EC 6.4.1.2). Catalysed by acetyl-CoA carboxylase, biotin carboxylase subunit: accC (ACG873_12475); acetyl-CoA carboxylase carboxyl transferase subunit alpha: ACG873_28735; acetyl-CoA carboxylase carboxyl transferase subunit beta: accD (ACG873_26040); acetyl-CoA carboxylase biotin carboxyl carrier protein: accB (ACG873_12470).
Acetaldehyde <=> Acetate. Acetaldehyde + NAD+ + H2O <=> Acetate + NADH + H+ (R00710, EC 1.2.1.3). Catalysed by aldehyde dehydrogenase (NAD+): ACG873_16120, ACG873_17180, ACG873_21075, ACG873_30570.
Acetate <=> Acetyl-CoA. ATP + Acetate + CoA <=> AMP + Diphosphate + Acetyl-CoA (R00235, EC 6.2.1.1). Catalysed by acetyl-CoA synthetase: ACG873_20495, acs (ACG873_23040).
Malonyl-CoA <=> Dodecanoyl-[acyl-carrier protein]. Malonyl-CoA + Acetyl-CoA <=> Dodecanoyl-[acyl-carrier protein] (R11671). Catalysed by 3-oxoacyl-[acyl-carrier protein] reductase: fabG (ACG873_02730), ACG873_03405, fabG (ACG873_06910), ACG873_09755, ACG873_10160, ACG873_12015, ACG873_13665, ACG873_18615, ACG873_30575; enoyl-[acyl-carrier protein] reductase I: fabI (ACG873_05170), fabI (ACG873_30835); [acyl-carrier-protein] S-malonyltransferase: fabD.
4-Hydroxybenzoyl-CoA <=> 4-Hydroxybenzoate. 4-Hydroxybenzoyl-CoA + H2O <=> 4-Hydroxybenzoate + CoA (R01301, EC 3.1.2.23). Catalysed by 4-hydroxybenzoyl-CoA thioesterase: ACG873_07955.
L-Aspartate <=> Oxaloacetate. L-Aspartate + 2-Oxoglutarate <=> Oxaloacetate + L-Glutamate (R00355, EC 2.6.1.1). Catalysed by aspartate aminotransferase: ACG873_17950.
Oxaloacetate <=> Phosphoenolpyruvate. ATP + Oxaloacetate <=> ADP + Phosphoenolpyruvate + CO2 (R00341, EC 4.1.1.49). Catalysed by phosphoenolpyruvate carboxykinase (ATP): ACG873_24340.
Pyruvate <=> Phosphoenolpyruvate. ATP + Pyruvate <=> ADP + Phosphoenolpyruvate (R00200, EC 2.7.1.40). Catalysed by pyruvate kinase: pyk (ACG873_22105).
Pyruvate <=> Acetyl-CoA. Pyruvate + CoA + NAD+ <=> Acetyl-CoA + CO2 + NADH + H+ (R00209, EC 1.2.1.104). Catalysed by pyruvate dehydrogenase E1 component subunit alpha: pdhA (ACG873_10755); pyruvate dehydrogenase E1 component subunit beta: ACG873_10760; dihydrolipoyl dehydrogenase: lpdA; pyruvate dehydrogenase E2 component (dihydrolipoyllysine-residue acetyltransferase): ACG873_04825, ACG873_10770.
Sinapyl alcohol <=> Syringyl lignin (R03919, EC 1.11.1.21). Catalysed by catalase-peroxidase: katG (ACG873_30955).
3,4-Dihydroxy-L-phenylalanine <=> Dopamine. 3,4-Dihydroxy-L-phenylalanine <=> Dopamine + CO2 (R02080, EC 4.1.1.28). Catalysed by aromatic-L-amino-acid/L-tryptophan decarboxylase: ACG873_02145.
Dopamine <=> 3,4-Dihydroxyphenylacetaldehyde. Dopamine + H2O + Oxygen <=> 3,4-Dihydroxyphenylacetaldehyde + Ammonia + Hydrogen peroxide (R04300, EC 1.4.3.4). Catalysed by monoamine oxidase: ACG873_23845, ACG873_32530.
L-Tyrosine <=> 3-(4-Hydroxyphenyl)pyruvate. L-Tyrosine + 2-Oxoglutarate <=> 3-(4-Hydroxyphenyl)pyruvate + L-Glutamate (R00734, EC 2.6.1.1, 2.6.1.9). Catalysed by aspartate aminotransferase: ACG873_17950; histidinol-phosphate aminotransferase: ACG873_06365, hisC.
L-Tyrosine <=> Tyramine. L-Tyrosine <=> Tyramine + CO2 (R00736, EC 4.1.1.28). Catalysed by aromatic-L-amino-acid/L-tryptophan decarboxylase: ACG873_02145.
Coniferyl alcohol <=> Guaiacyl lignin (R02596, EC 1.11.1.21). Catalysed by catalase-peroxidase: katG.
4-Coumaryl alcohol <=> p-Hydroxyphenyl lignin (R04007, EC 1.11.1.21). Catalysed by catalase-peroxidase: katG.
Dimethylallyl diphosphate <=> tRNA containing 6-isopentenyladenosine. Dimethylallyl diphosphate + tRNA adenine <=> Diphosphate + tRNA containing 6-isopentenyladenosine (R01122, EC 2.5.1.75). Catalysed by tRNA dimethylallyltransferase: miaA (ACG873_15390).
Dimethylallyl diphosphate <=> 1-Hydroxy-2-methyl-2-butenyl 4-diphosphate. Dimethylallyl diphosphate + 2 Oxidized ferredoxin + H2O <=> 1-Hydroxy-2-methyl-2-butenyl 4-diphosphate + 2 Reduced ferredoxin + 2 H+ (R08210, EC 1.17.7.4). Catalysed by 4-hydroxy-3-methylbut-2-en-1-yl diphosphate reductase: ispH.
Menaquinone <=> Menaquinol. Menaquinone + H+ + NADH <=> Menaquinol + NAD+ (R02964, EC 1.6.5.2). Catalysed by NAD(P)H dehydrogenase (quinone): ACG873_08305.
Phylloquinol <=> Phylloquinone. Phylloquinone + NADH + H+ <=> Phylloquinol + NAD+ (R03816, EC 1.6.5.2). Catalysed by NAD(P)H dehydrogenase (quinone): ACG873_08305.
2-Oxoglutarate <=> Succinyl-CoA. 2-Oxoglutarate + CoA + NAD+ <=> Succinyl-CoA + CO2 + NADH + H+ (R08549, EC 1.2.1.105). Catalysed by 2-oxoglutarate dehydrogenase E1 component: ACG873_23680; dihydrolipoyl dehydrogenase: lpdA; 2-oxoglutarate dehydrogenase E2 component (dihydrolipoamide succinyltransferase): odhB (ACG873_23675).
L-Glutamate <=> 2-Oxoglutarate. 2 L-Glutamate + NADP+ <=> L-Glutamine + 2-Oxoglutarate + NADPH + H+ (R00114, EC 1.4.1.13). Catalysed by glutamate synthase (NADPH) small chain: ACG873_19320.
L-Glutamate <=> L-Glutamyl 5-phosphate. ATP + L-Glutamate <=> ADP + L-Glutamyl 5-phosphate (R00239, EC 2.7.2.11). Catalysed by glutamate 5-kinase: proB (ACG873_22795).
L-Glutamate <=> N-Acetyl-L-glutamate. Acetyl-CoA + L-Glutamate <=> CoA + N-Acetyl-L-glutamate (R00259, EC 2.3.1.1). Catalysed by glutamate N-acetyltransferase / amino-acid N-acetyltransferase: argJ (ACG873_20420).
N-Acetyl-L-glutamate <=> N-Acetyl-L-glutamate 5-phosphate. ATP + N-Acetyl-L-glutamate <=> ADP + N-Acetyl-L-glutamate 5-phosphate (R02649, EC 2.7.2.8). Catalysed by acetylglutamate kinase: argB (ACG873_28600).
Uroporphyrinogen I <=> Coproporphyrinogen I. Uroporphyrinogen I <=> Coproporphyrinogen I + 4 CO2 (R04972, EC 4.1.1.37). Catalysed by uroporphyrinogen decarboxylase: hemE.
Coproporphyrinogen III <=> Coproporphyrin III. Coproporphyrinogen III + 3 Oxygen <=> Coproporphyrin III + 3 Hydrogen peroxide (R04178, EC 1.3.3.15). Catalysed by protoporphyrinogen/coproporphyrinogen III oxidase: ACG873_03350.
Heme <=> Heme O. Heme + H2O + trans,trans-Farnesyl diphosphate <=> Heme O + Diphosphate (R07411, EC 2.5.1.141). Catalysed by heme o synthase: ACG873_05355, ACG873_24100.
Heme O <=> Heme A. Heme O + H2O + 2 Acceptor <=> Heme A + 2 Reduced acceptor (R07412, EC 1.17.99.9). Catalysed by heme a synthase: ACG873_08685.
Heme <=> Biliverdin-IX-delta. Heme + 3 Reduced acceptor + 3 Oxygen <=> Biliverdin-IX-delta + CO + Fe2+ + 3 Acceptor + 3 H2O (R11816, EC 1.14.99.58). Catalysed by heme oxygenase (biliverdin-IX-beta and delta-forming): ACG873_18720.
3-Phospho-D-glycerate <=> 3-Phospho-D-glyceroyl phosphate. ATP + 3-Phospho-D-glycerate <=> ADP + 3-Phospho-D-glyceroyl phosphate (R01512, EC 2.7.2.3). Catalysed by phosphoglycerate kinase: ACG873_21940.
3-Phospho-D-glycerate <=> 3-Phosphonooxypyruvate. 3-Phospho-D-glycerate + NAD+ <=> 3-Phosphonooxypyruvate + NADH + H+ (R01513, EC 1.1.1.95). Catalysed by D-3-phosphoglycerate dehydrogenase / 2-oxoglutarate reductase: ACG873_13130, serA (ACG873_22285), ACG873_26420.
L-Serine <=> Pyruvate. L-Serine <=> Pyruvate + Ammonia (R00220, EC 4.3.1.17, 4.3.1.19). Catalysed by L-serine dehydratase: ACG873_11365; threonine dehydratase: ACG873_05670, ilvA (ACG873_13890), eutB (ACG873_16225).
L-Serine <=> O-Phospho-L-serine. O-Phospho-L-serine + H2O <=> L-Serine + Orthophosphate (R00582, EC 3.1.3.3). Catalysed by phosphoserine phosphatase: serB (ACG873_15395).
O-Phospho-L-serine <=> 3-Phosphonooxypyruvate. O-Phospho-L-serine + 2-Oxoglutarate <=> 3-Phosphonooxypyruvate + L-Glutamate (R04173, EC 2.6.1.52). Catalysed by phosphoserine aminotransferase: ACG873_22290.
L-Cystathionine <=> L-Cysteine. L-Cystathionine + H2O <=> L-Cysteine + Ammonia + 2-Oxobutanoate (R01001, EC 4.4.1.1). Catalysed by cystathionine gamma-lyase: ACG873_15790.
L-Cystathionine <=> L-Homocysteine. L-Cystathionine + H2O <=> L-Homocysteine + Ammonia + Pyruvate (R01286, EC 4.4.1.13). Catalysed by cysteine-S-conjugate beta-lyase: ACG873_07375.
L-Homocysteine <=> L-Methionine. 5-Methyltetrahydrofolate + L-Homocysteine <=> Tetrahydrofolate + L-Methionine (R00946, EC 2.1.1.13). Catalysed by 5-methyltetrahydrofolate--homocysteine methyltransferase: bmt (ACG873_14310), ACG873_14395.
2-(2'-Methylthio)ethylmalic acid <=> 3-(2'-Methylthio)ethylmalic acid (R08620, EC 4.2.1.170). Catalysed by 3-isopropylmalate/(R)-2-methylmalate dehydratase large subunit: leuC.
2-Oxo-5-methylthiopentanoic acid <=> Homomethionine. 2-Oxo-5-methylthiopentanoic acid + L-Amino acid <=> Homomethionine + 2-Oxo acid (R08622, EC 2.6.1.-). Catalysed by branched-chain amino acid aminotransferase: ACG873_05760, ACG873_18215.
L-Homocysteine <=> L-Methionine. 5-Methyltetrahydropteroyltri-L-glutamate + L-Homocysteine <=> Tetrahydropteroyltri-L-glutamate + L-Methionine (R04405, EC 2.1.1.14). Catalysed by 5-methyltetrahydropteroyltriglutamate--homocysteine methyltransferase: ACG873_11570.
D-Glycerate <=> 2-Phospho-D-glycerate. D-Glycerate + ATP <=> 2-Phospho-D-glycerate + ADP (R08572, EC 2.7.1.165). Catalysed by glycerate 2-kinase: ACG873_19810.
2-Phospho-D-glycerate <=> Phosphoenolpyruvate. 2-Phospho-D-glycerate <=> Phosphoenolpyruvate + H2O (R00658, EC 4.2.1.11). Catalysed by enolase 1/2/3: eno (ACG873_10745).
Ammonia <=> L-Glutamine. L-Glutamine + H2O <=> L-Glutamate + Ammonia (R00256, EC 3.5.1.2, 6.3.5.5). Catalysed by glutaminase: ACG873_12445; carbamoyl-phosphate synthase large subunit: carB; phosphoribosylformylglycinamidine synthase subunit PurQ / glutaminase: purQ (ACG873_12540).
L-Proline <=> (S)-1-Pyrroline-5-carboxylate. L-Proline + NAD+ <=> (S)-1-Pyrroline-5-carboxylate + NADH + H+ (R01248, EC 1.5.1.2). Catalysed by pyrroline-5-carboxylate reductase: proC (ACG873_30495).
L-Proline <=> (S)-1-Pyrroline-5-carboxylate. L-Proline + NADP+ <=> (S)-1-Pyrroline-5-carboxylate + NADPH + H+ (R01251, EC 1.5.1.2). Catalysed by pyrroline-5-carboxylate reductase: proC.
L-Proline <=> (S)-1-Pyrroline-5-carboxylate. L-Proline + Quinone <=> (S)-1-Pyrroline-5-carboxylate + Hydroquinone (R01253, EC 1.5.5.2). Catalysed by RHH-type transcriptional regulator, proline utilization regulon repressor / proline dehydrogenase / delta 1-pyrroline-5-carboxylate dehydrogenase: putA (ACG873_14075).
ATP + Glycerol <=> ADP + sn-Glycerol 3-phosphate (R00847, EC 2.7.1.30). Catalysed by glycerol kinase: glpK (ACG873_09970).
Links D-Glyceraldehyde and D-Glycerate. D-Glyceraldehyde + NAD+ + H2O <=> D-Glycerate + NADH + H+ (R01752, EC 1.2.1.3). Catalysed by aldehyde dehydrogenase (NAD+): ACG873_16120, ACG873_17180, ACG873_21075, ACG873_30570.
CDP-diacylglycerol <=> Phosphatidylserine. CDP-diacylglycerol + L-Serine <=> CMP + Phosphatidylserine (R01800, EC 2.7.8.8). Catalysed by CDP-diacylglycerol---serine O-phosphatidyltransferase: ACG873_06815.
Phosphatidylserine <=> Phosphatidylethanolamine. Phosphatidylserine <=> Phosphatidylethanolamine + CO2 (R02055, EC 4.1.1.65). Catalysed by phosphatidylserine decarboxylase: ACG873_06810.
Phosphatidate <=> CDP-diacylglycerol. CTP + Phosphatidate <=> Diphosphate + CDP-diacylglycerol (R01799, EC 2.7.7.41). Catalysed by phosphatidate cytidylyltransferase: ACG873_11235, ACG873_21185.
CDP-diacylglycerol <=> Phosphatidylcholine. CDP-diacylglycerol + Choline <=> CMP + Phosphatidylcholine (R05794, EC 2.7.8.24). Catalysed by phosphatidylcholine synthase: pcsA (ACG873_10055).
Phosphatidate <=> 1-Acyl-sn-glycerol 3-phosphate. Phosphatidate + CoA <=> 1-Acyl-sn-glycerol 3-phosphate + Acyl-CoA (R02241, EC 2.3.1.51). Catalysed by 1-acyl-sn-glycerol-3-phosphate acyltransferase: ACG873_20865.
1,2-Diacyl-sn-glycerol <=> Phosphatidate. ATP + 1,2-Diacyl-sn-glycerol <=> ADP + Phosphatidate (R02240, EC 2.7.1.107). Catalysed by diacylglycerol kinase (ATP): ACG873_12075.
Phosphatidylethanolamine <=> Phosphatidyl-N-methylethanolamine. S-Adenosyl-L-methionine + Phosphatidylethanolamine <=> S-Adenosyl-L-homocysteine + Phosphatidyl-N-methylethanolamine (R02056, EC 2.1.1.17). Catalysed by phosphatidylethanolamine/phosphatidyl-N-methylethanolamine N-methyltransferase: pmtA (ACG873_26180).
Phosphatidyl-N-methylethanolamine <=> Phosphatidyl-N-dimethylethanolamine. S-Adenosyl-L-methionine + Phosphatidyl-N-methylethanolamine <=> S-Adenosyl-L-homocysteine + Phosphatidyl-N-dimethylethanolamine (R03424, EC 2.1.1.71). Catalysed by phosphatidylethanolamine/phosphatidyl-N-methylethanolamine N-methyltransferase: pmtA.
Phosphatidyl-N-dimethylethanolamine <=> Phosphatidylcholine. S-Adenosyl-L-methionine + Phosphatidyl-N-dimethylethanolamine <=> S-Adenosyl-L-homocysteine + Phosphatidylcholine (R01320, EC 2.1.1.71). Catalysed by phosphatidylethanolamine/phosphatidyl-N-methylethanolamine N-methyltransferase: pmtA.
